Coproplasma_stercoravium_corn_gapFilled_adapted (ParkinsonLab/Chicken_microbiome): 1,3-propanediol biosynthesis (engineered)
Organism: an organism or community that the file does not name
24 reactions and 5 genes.

- D-glucose-6-phosphate <-> D-fructose-6-phosphate in the cytosol. D-glucose-6-phosphate aldose-ketose-isomerase (EC 5.3.1.9), encoded by k141_404_1068_208.
- ATP + D-fructose-6-phosphate -> H+ + ADP + D-fructose-1,6-bisphosphate in the cytosol. ATP:D-fructose-6-phosphate 1-phosphotransferase (EC 2.7.1.11), encoded by k141_1043_1239_2195 or k141_593_7401_8471.
- D-fructose-1,6-bisphosphate <-> Glyceraldehyde3-phosphate + Glycerone-phosphate in the cytosol. D-fructose-1,6-bisphosphate D-glyceraldehyde-3-phosphate-lyase (glycerone-phosphate-forming) (EC 4.1.2.13, 4.1.2.7), encoded by k141_811_1147_2010.
- Sedoheptulose 1,7-bisphosphate <-> Glycerone-phosphate + D-Erythrose4-phosphate in the cytosol. Sedoheptulose 1,7-bisphosphate D-glyceraldehyde-3-phosphate-lyase (EC 4.1.2.13, 4.1.2.7), encoded by k141_811_1147_2010.
- D-fructose-1-phosphate <-> Glycerone-phosphate + D-Glyceraldehyde in the cytosol. D-Fructose 1-phosphate D-glyceraldehyde-3-phosphate-lyase (EC 4.1.2.13, 4.1.2.7), encoded by k141_811_1147_2010.
- 1,6-di-O-phosphonato-beta-D-fructofuranose <-> Glyceraldehyde3-phosphate + Glycerone-phosphate in the cytosol. beta-D-fructose-1,6-bisphosphate D-glyceraldehyde-3-phosphate-lyase (glycerone-phosphate-forming) (EC 4.1.2.13, 4.1.2.7), encoded by k141_811_1147_2010.
- CTP + D-fructose-6-phosphate -> H+ + CDP + D-fructose-1,6-bisphosphate in the cytosol. CTP:D-fructose-6-phosphate 1-phosphotransferase (EC 2.7.1.11), encoded by k141_1043_1239_2195 or k141_593_7401_8471.
- UTP + D-fructose-6-phosphate -> H+ + UDP + D-fructose-1,6-bisphosphate in the cytosol. UTP:D-fructose-6-phosphate 1-phosphotransferase (EC 2.7.1.11), encoded by k141_1043_1239_2195 or k141_593_7401_8471.
- ITP + D-fructose-6-phosphate -> H+ + IDP + D-fructose-1,6-bisphosphate in the cytosol. ITP:D-fructose-6-phosphate 1-phosphotransferase (EC 2.7.1.11), encoded by k141_1043_1239_2195 or k141_593_7401_8471.
- beta-D-Glucose 6-phosphate <-> D-fructose-6-phosphate in the cytosol. beta-D-Glucose 6-phosphate ketol-isomerase (EC 5.3.1.9), encoded by k141_404_1068_208.
- ATP + Sedoheptulose7-phosphate -> H+ + ADP + Sedoheptulose 1,7-bisphosphate in the cytosol. ATP:Sedoheptulose 7-phosphate 1-phosphotransferase (EC 2.7.1.11), encoded by k141_1043_1239_2195 or k141_593_7401_8471.
- CTP + Sedoheptulose7-phosphate -> H+ + CDP + Sedoheptulose 1,7-bisphosphate in the cytosol. CTP:Sedoheptulose 7-phosphate 1-phosphotransferase (EC 2.7.1.11), encoded by k141_1043_1239_2195 or k141_593_7401_8471.
- UTP + Sedoheptulose7-phosphate -> H+ + UDP + Sedoheptulose 1,7-bisphosphate in the cytosol. UTP:Sedoheptulose 7-phosphate 1-phosphotransferase (EC 2.7.1.11), encoded by k141_1043_1239_2195 or k141_593_7401_8471.
- ITP + Sedoheptulose7-phosphate -> H+ + IDP + Sedoheptulose 1,7-bisphosphate in the cytosol. ITP:Sedoheptulose 7-phosphate 1-phosphotransferase (EC 2.7.1.11), encoded by k141_1043_1239_2195 or k141_593_7401_8471.
- D-glucose-6-phosphate <-> beta-D-Glucose 6-phosphate in the cytosol. alpha-D-Glucose 6-phosphate ketol-isomerase (EC 5.3.1.9), encoded by k141_404_1068_208.
- ATP + D-Tagatose 6-phosphate -> H+ + ADP + D-Tagatose 1,6-biphosphate in the cytosol. ATP:D-tagatose-6-phosphate 1-phosphotransferase (EC 2.7.1.11), encoded by k141_1043_1239_2195 or k141_316_1431_2324 or k141_593_7401_8471.
- CTP + D-Tagatose 6-phosphate -> H+ + CDP + D-Tagatose 1,6-biphosphate in the cytosol. CTP:D-Tagatose 6-phosphate 1-phosphotransferase (EC 2.7.1.11), encoded by k141_1043_1239_2195 or k141_593_7401_8471.
- UTP + D-Tagatose 6-phosphate -> H+ + UDP + D-Tagatose 1,6-biphosphate in the cytosol. UTP:D-Tagatose 6-phosphate 1-phosphotransferase (EC 2.7.1.11), encoded by k141_1043_1239_2195 or k141_593_7401_8471.
- ITP + D-Tagatose 6-phosphate -> H+ + IDP + D-Tagatose 1,6-biphosphate in the cytosol. ITP:D-Tagatose 6-phosphate 1-phosphotransferase (EC 2.7.1.11), encoded by k141_1043_1239_2195 or k141_593_7401_8471.
- 6-O-phosphonato-alpha-D-glucopyranose <-> 6-O-phosphonato-beta-D-fructofuranose in the cytosol. alpha-D-Glucose 6-phosphate ketol-isomerase (EC 5.3.1.9), encoded by k141_404_1068_208.
- CTP + 6-O-phosphonato-beta-D-fructofuranose -> H+ + CDP + 1,6-di-O-phosphonato-beta-D-fructofuranose in the cytosol. CTP:D-fructose-6-phosphate 1-phosphotransferase (EC 2.7.1.11), encoded by k141_1043_1239_2195 or k141_593_7401_8471.
- UTP + 6-O-phosphonato-beta-D-fructofuranose -> H+ + UDP + 1,6-di-O-phosphonato-beta-D-fructofuranose in the cytosol. UTP:D-fructose-6-phosphate 1-phosphotransferase (EC 2.7.1.11), encoded by k141_1043_1239_2195 or k141_593_7401_8471.
- ITP + 6-O-phosphonato-beta-D-fructofuranose -> H+ + IDP + 1,6-di-O-phosphonato-beta-D-fructofuranose in the cytosol. ITP:D-fructose-6-phosphate 1-phosphotransferase (EC 2.7.1.11), encoded by k141_1043_1239_2195 or k141_593_7401_8471.
- ATP + 6-O-phosphonato-beta-D-fructofuranose -> H+ + ADP + 1,6-di-O-phosphonato-beta-D-fructofuranose in the cytosol. ATP:D-fructose-6-phosphate 1-phosphotransferase (EC 2.7.1.11), encoded by k141_1043_1239_2195 or k141_593_7401_8471.

Genes: k141_1043_1239_2195, k141_593_7401_8471, k141_404_1068_208, k141_811_1147_2010, k141_316_1431_2324